pyridoxal 5'-phosphate biosynthesis I in an organism or community that the file does not name
Subsystem of 376_genome (pavan-kumar-s/community_modelling), a genome-scale metabolic model of an organism or community that the file does not name. It holds 13 reactions and 8 genes.

1. Pyridoxamine-5'-phosphate:oxygen oxidoreductase (deaminating), EC 1.4.3.5
   H2O + O2 + Pyridoxamine phosphate => H2O2 + NH3 + Pyridoxal phosphate  (cytosol)
   Genes: NODE_5_398290_397655

2. pyridoxine 5'-phosphate oxidase (anaerboic, EC 1.4.3.5
   NAD + Pyridoxine phosphate <=> H+ + NADH + Pyridoxal phosphate  (cytosol)
   Genes: NODE_5_398290_397655

3. Pyridoxamine:oxygen oxidoreductase (deaminating), EC 1.4.3.5
   H2O + O2 + PM => H2O2 + NH3 + Pyridoxal  (cytosol)
   Genes: NODE_5_398290_397655

4. Pyridoxine:oxygen oxidoreductase (deaminating), EC 1.4.3.5
   O2 + Pyridoxol => H2O2 + Pyridoxal  (cytosol)
   Genes: NODE_5_398290_397655

5. D-erythrose 4-phosphate:NAD+ oxidoreductase, EC 1.2.1.72
   H2O + NAD + D-Erythrose4-phosphate <=> 2 H+ + NADH + 4-Phosphoerythronate  (cytosol)
   Genes: NODE_2_861147_862154

6. 4-phospho-D-erythronate:NAD+ 2-oxidoreductase, EC 1.1.1.290
   NAD + 4-Phosphoerythronate <=> H+ + NADH + 2-Oxo-3-hydroxy-4-phosphobutanoate  (cytosol)
   Genes: NODE_1_842760_841747

7. O-Phospho-4-hydroxy-L-threonine:2-oxoglutarate aminotransferase, EC 2.6.1.52
   2-Oxoglutarate + 4-(Phosphonooxy)-threonine <=> L-Glutamate + 2-Oxo-3-hydroxy-4-phosphobutanoate  (cytosol)
   Genes: NODE_4_323237_322182

8. 3-Phosphoserine:2-oxoglutarate aminotransferase, EC 2.6.1.52
   2-Oxoglutarate + phosphoserine <=> L-Glutamate + 3-Phosphonooxypyruvate  (cytosol)
   Genes: NODE_4_323237_322182

9. 1-Deoxy-D-xylulose-5-phosphate pyruvate-lyase (carboxylating), EC 2.2.1.7, 4.1.3.37
   Pyruvate + H+ + Glyceraldehyde3-phosphate => CO2 + 1-deoxy-D-xylulose5-phosphate  (cytosol)
   Genes: NODE_1_1939250_1937358 or NODE_6_283679_281958

10. pyridoxine 5'-phosphate synthase, EC 2.6.99.2
   1-deoxy-D-xylulose5-phosphate + 3-Amino-2-oxopropyl phosphate => H+ + 2 H2O + Phosphate + Pyridoxine phosphate  (cytosol)
   Genes: NODE_10_158023_157310

11. Pyridoxine 5-phosphate:oxygen oxidoreductase (deaminating), EC 1.4.3.5
   O2 + Pyridoxine phosphate => H2O2 + Pyridoxal phosphate  (cytosol)
   Genes: NODE_5_398290_397655

12. NAD-dependent threonine 4-phosphate dehydrogenase, EC 1.1.1.262
   NAD + 4-(Phosphonooxy)-threonine <=> H+ + NADH + 2-Amino-3-oxo-4-phosphonooxybutyrate  (cytosol)
   Genes: NODE_2_724138_723167

13. 4-(phosphonooxy)threonine:NAD oxidoreductase, EC 1.1.1.262
   NAD + 4-(Phosphonooxy)-threonine => CO2 + NADH + 3-Amino-2-oxopropyl phosphate  (cytosol)
   Genes: NODE_2_724138_723167

Genes: NODE_5_398290_397655, NODE_2_861147_862154, NODE_4_323237_322182, NODE_1_842760_841747, NODE_1_1939250_1937358, NODE_6_283679_281958, NODE_2_724138_723167, NODE_10_158023_157310